1653434.9 (emmamglass/ProbioticsAndWomensHealth): Phenylalanine metabolism
Organism: Sellimonas intestinalis
10 reactions and 19 genes.
The model file names no subsystems; reactions are grouped by the subsystem or pathway that their identifiers have in BiGG, VMH, KEGG or MetaCyc, so a group may be only a fragment of its pathway.
The model names genes by KEGG entries, such as csci:HDCHBGLK_00499. These are probably homologs, not this organism's own genes.

1. Acetaldehyde Dehydrogenase (Acetylating), EC 1.2.1.10
   NAD + CoA + Acetaldehyde <=> NADH + Acetyl-CoA + H+  (cytosol)
   Genes: csci:HDCHBGLK_00499

2. 3-oxo-5,6-dehydrosuberyl-CoA thiolase, EC 2.3.1.16
   (5Z)-7-carboxy-3-oxohept-5-enoyl-CoA + CoA <=> 5-Carboxy-2-pentenoyl-CoA + Acetyl-CoA  (cytosol)
   Genes: nfa:NFA_41970

3. N-Benzoylglycine amidohydrolase, EC 3.5.1.32
   Hippurate + H2O <=> Benzoate + Glycine  (cytosol)
   Genes: bage:BADSM9389_38660 or pch:EY04_03305 or moi:MOVS_09465 or labr:CHH27_11935

4. Phenylalanine Transaminase, EC 2.6.1.1, 2.6.1.5, 2.6.1.57
   Phenylpyruvate + L-Glutamate <=> L-Phenylalanine + 2-Oxoglutarate  (cytosol)
   Genes: mdv:C5Q96_00430 or csci:HDCHBGLK_02333 or rgn:RGna_00950

5. 2-phenylacetamide amidohydrolase, EC 3.5.1.4
   2-Phenylacetamide + H2O + H+ <=> NH3 + PACT  (cytosol)
   Genes: vei:Veis_0353 or lagg:B0E33_10030

6. Phenylacetate-Coa Ligase, EC 6.2.1.30
   PACT + ATP + CoA => Phenylacetyl-CoA + PPi + AMP + 2 H+  (cytosol)
   Genes: dwd:DSCW_47150 or dba:Dbac_1405 or psyh:D0S48_08240 or dov:DSCO28_35770 or csci:HDCHBGLK_02365 or csci:HDCHBGLK_02369

7. 2-hydroxy-6-ketononotrienedioate hydrolase, EC 3.7.1.-, 3.7.1.14
   2-Hydroxy-6-ketononatrienedioate + H2O => Oxopent-4-enoate + H+ + Fumarate  (cytosol)
   Genes: ndv:NDEV_1359

8. 2-Hydroxy-6-Oxonona-2,4-Diene-1,9-Dioate Succinylhydrolase, EC 3.7.1.-, 3.7.1.14
   2-Hydroxy-6-oxonona-2,4-diene-1,9-dioate + H2O => Succinate + H+ + Oxopent-4-enoate  (cytosol)
   Genes: ndv:NDEV_1359

9. Caffeoyl-CoA O-methyltransferase, EC 2.1.1.104
   Caffeoyl-CoA + S-Adenosyl-L-methionine <=> Feruloyl-CoA + S-Adenosyl-homocysteine + H+  (cytosol)
   Genes: bce:BC4378

10. 2-(1,2-Epoxy-1,2-Dihydrophenyl)Acetyl-Coa Isomerase, EC 5.3.3.18
   2-Oxepin-2(3H)-ylideneacetyl-CoA => 2-(1,2-Epoxy-1,2-dihydrophenyl)acetyl-CoA  (cytosol)
   Genes: nfa:NFA_41970